Path2Models BMID000000141568: alpha-Linolenic acid metabolism
Organism: Gluconacetobacter diazotrophicus (strain ATCC 49037 / DSM 5601 / PAl5)
3 reactions and 2 genes.
The model assigns no subsystems; reactions are grouped by the KEGG pathway of their KEGG reaction, so a group may be only a fragment of its pathway. Arrows are two-way because the pipeline did not curate directions.

reaction | equation | compartment | EC | gene rule | PMID
R07897 | H2O + OPC4-trans-2-enoyl-CoA <=> OPC4-3-hydroxyacyl-CoA | intracellular | 4.2.1.17, 4.2.1.74 | MetaCyc_GJPS_326_MONOMER or MetaCyc_GJPS_1265_MONOMER | -
R07889 | H2O + OPC8-trans-2-enoyl-CoA <=> OPC8-3-hydroxyacyl-CoA | intracellular | 4.2.1.17, 4.2.1.74 | MetaCyc_GJPS_326_MONOMER or MetaCyc_GJPS_1265_MONOMER | -
R07893 | H2O + OPC6-trans-2-enoyl-CoA <=> OPC6-3-hydroxyacyl-CoA | intracellular | 4.2.1.17, 4.2.1.74 | MetaCyc_GJPS_326_MONOMER or MetaCyc_GJPS_1265_MONOMER | -

Genes: MetaCyc_GJPS_326_MONOMER, MetaCyc_GJPS_1265_MONOMER